Gut microbiome atlas model msp_1432, a genome-scale metabolic model of Citrobacter koseri (metagenomic species pangenome msp_1432): subsystems with one or two reactions
The model file names no subsystems; reactions are grouped by the subsystem or pathway that their identifiers have in BiGG, VMH, KEGG or MetaCyc, so a group may be only a fragment of its pathway.

(aminomethyl)phosphonate degradation
1. Pyrophosphate phosphohydrolase (rxn00001), EC 3.6.1.1
   H2O + PPi → 2 Phosphate + 2 H+  (cytosol)

Riboflavin metabolism
1. ATP:riboflavin 5'-phosphotransferase (rxn00392), EC 2.7.1.26
   ATP + Riboflavin → ADP + FMN  (cytosol)
2. ATP:FMN adenylyltransferase (rxn00122), EC 2.7.7.2
   ATP + FMN → PPi + FAD  (cytosol)

Vitamin B6 metabolism
1. ATP:pyridoxal 5'-phosphotransferase (rxn00124), EC 2.7.1.35
   ATP + Pyridoxal → ADP + Pyridoxal phosphate  (cytosol)

Pyruvate metabolism
1. NTP:pyruvate O2-phosphotransferase (rxn01667), EC 2.7.1.40
   Phosphoenolpyruvate + NDP → Pyruvate + NTP  (cytosol)
2. Acetyl-CoA:formate C-acetyltransferase (rxn00157), EC 2.3.1.54
   CoA + Pyruvate → Acetyl-CoA + Formate  (cytosol)

Phenylalanine metabolism
1. acetaldehyde:NAD+ oxidoreductase (CoA-acetylating) (rxn00171), EC 1.2.1.10
   NAD + CoA + Acetaldehyde → NADH + Acetyl-CoA + H+  (cytosol)
2. Succinyl-CoA:acetyl-CoA C-acyltransferase (rxn00598), EC 2.3.1.16, 2.3.1.174
   CoA + 3-Oxoadipyl-CoA → Acetyl-CoA + Succinyl-CoA  (cytosol)

superoxide radicals degradation
1. Superoxide:superoxide oxidoreductase (rxn00206), EC 1.15.1.1
   2 O2- → O2 + H2O2  (cytosol)

Streptomycin biosynthesis
1. ATP:D-glucose 6-phosphotransferase (rxn00216), EC 2.7.1.1, 2.7.1.2
   ATP + D-Glucose → ADP + D-glucose-6-phosphate  (cytosol)

Citrate cycle (TCA cycle)
1. Pyruvate:carbon-dioxide ligase (ADP-forming) (rxn00250), EC 6.4.1.1
   ATP + Pyruvate + H2CO3 ⇌ ADP + Phosphate + Oxaloacetate + H+  (cytosol)

D-Alanine metabolism
1. L-Alanine racemase (rxn00283), EC 5.1.1.1
   L-Alanine ⇌ D-Alanine  (cytosol)

Lysine degradation
1. L-Lysine carboxy-lyase (rxn00322), EC 4.1.1.18
   L-Lysine + H+ → CO2 + Cadaverine  (cytosol)

Glutathione metabolism
1. glutathione hydralase (periplasmic) (rxn00350), EC 2.3.2.2, 3.4.11.4
   H2O + GSH ⇌ L-Glutamate + Cys-Gly  (cytosol)
2. membrane alanyl aminopeptidase (rxn00650), EC 3.4.11.2, 3.4.11.1, 3.4.11.23, 3.4.13.3
   H2O + Cys-Gly ⇌ Glycine + L-Cysteine  (cytosol)

Sulfur metabolism
1. 3'-Phospho-5'-adenylyl sulfate 3'(2')-phosphohydrolase (rxn00360), EC 3.1.3.7
   H2O + 3-phosphoadenylylsulfate → Phosphate + H+ + APS  (cytosol)
2. Sulfite:oxygen oxidoreductase (rxn00383), EC 1.8.3.1
   H2O + O2 + Sulfite → H2O2 + Sulfate + H+  (cytosol)

Methane metabolism
1. ATP:D-fructose-6-phosphate 1-phosphotransferase (rxn00545), EC 2.7.1.11
   ATP + D-fructose-6-phosphate → ADP + D-fructose-1,6-bisphosphate  (cytosol)
2. D-Fructose-1,6-bisphosphate D-glyceraldehyde-3-phosphate-lyase (rxn00786), EC 4.1.2.13
   D-fructose-1,6-bisphosphate ⇌ Glycerone-phosphate + Glyceraldehyde3-phosphate  (cytosol)

Nitrogen metabolism
1. Ferrocytochrome-c:oxygen oxidoreductase (rxn00567), EC 1.7.2.1
   2 H+ + Nitrite + Cytochrome c2+ → H2O + Cytochrome c3+ + NO  (cytosol)
2. ammonia:ferricytochrome-c oxidoreductase (rxn03978), EC 1.7.2.2
   2 H2O + NH3 + 6 Cytochrome c3+ → 8 H+ + Nitrite + 6 Cytochrome c2+  (cytosol)

choline-O-sulfate degradation
1. Choline sulfate sulfohydrolase (rxn00756), EC 3.1.6.6
   H2O + Choline sulfate → Sulfate + H+ + Choline  (cytosol)

Carbon fixation in photosynthetic organisms
1. D-Fructose 6-phosphate:D-glyceraldehyde-3-phosphate glycolaldehyde (rxn00785), EC 2.2.1.1
   D-fructose-6-phosphate + Glyceraldehyde3-phosphate ⇌ D-Xylulose5-phosphate + D-Erythrose4-phosphate  (cytosol)

Butanoate metabolism
1. butyraldehyde:NAD+ oxidoreductase (CoA-acetylating) (rxn00869), EC 1.2.1.10, 1.2.1.57
   NAD + CoA + Butanal → NADH + H+ + Butyryl-CoA  (cytosol)

Toluene degradation
1. 4-hydroxybenzaldehyde:NAD+ oxidoreductase (rxn00957), EC 1.2.1.28, 1.2.1.64, 1.2.1.67
   H2O + NAD + p-Hydroxybenzaldehyde → NADH + 2 H+ + 4-Hydroxybenzoate  (cytosol)

Synthesis and degradation of ketone bodies
1. (S)-3-Hydroxy-3-methylglutaryl-CoA acetoacetate-lyase (rxn00991), EC 4.1.3.4
   HMG-CoA ⇌ Acetyl-CoA + Acetoacetate  (cytosol)

sedoheptulose bisphosphate bypass
1. ATP:Sedoheptulose 7-phosphate 1-phosphotransferase (rxn01343), EC 2.7.1.11
   ATP + Sedoheptulose7-phosphate → ADP + Sedoheptulose 1,7-bisphosphate  (cytosol)

L-lysine biosynthesis I
1. L-Aspartate-4-semialdehyde hydro-lyase (adding pyruvate and (rxn01644), EC 4.2.1.52
   Pyruvate + L-Aspartate4-semialdehyde → 2 H2O + H+ + Dihydrodipicolinate  (cytosol)

Caprolactam degradation
1. epsilon-Caprolactone lactonohydrolase (rxn02663), EC 3.1.1.17
   H2O + 2-Oxepanone → H+ + 6-Hydroxyhexanoate  (cytosol)

D-Arginine and D-ornithine metabolism
1. D-threo-2,4-diaminopentanoate:NADP+ oxidoreductase(phosphorylating) (rxn02931), EC 1.2.1.12, 1.4.1.12
   H2O + NADP + 2,4-Diaminopentanoate ⇌ NADPH + NH3 + H+ + 2-Amino-4-oxopentanoate  (cytosol)

Selenocompound metabolism
1. Selenomethionine methanethiol-lyase (deaminating) (rxn03263), EC 4.4.1.11
   H2O + Selenomethionine ⇌ NH3 + 2-Oxobutyrate + Methaneselenol  (cytosol)
2. Hydrogen selenide:NADP+ oxidoreductase (rxn11571), EC 1.8.1.-
   3 NADPH + 3 H+ + Selenite → 3 H2O + 3 NADP + Selenide  (cytosol)

Biosynthesis of ansamycins
1. sedoheptulose-7-phosphate:D-glyceraldehyde-3-phosphate (rxn04443), EC 2.2.1.1
   ribose-5-phosphate + Aminofructose 6-phosphate → Sedoheptulose7-phosphate + Iminoerythrose 4-phosphate  (cytosol)

Naphthalene degradation
1. alcohol:NAD+ oxidoreductase (rxn04726), EC 1.1.1.1
   NADH + H+ + 1-Naphthaldehyde → NAD + 1-Naphthalenemethanol  (cytosol)
2. alcohol:NAD+ oxidoreductase (rxn04736), EC 1.1.1.1
   NADH + H+ + 2-Naphthaldehyde → NAD + (2-Naphthyl)methanol  (cytosol)

long-chain fatty acid activation
1. fatty-acid--CoA ligase (tetradecanoate) (rxn05736), EC 6.2.1.3
   ATP + CoA + H+ + Myristic acid → PPi + AMP + Myristoyl-CoA  (cytosol)

Fatty Acid Degradation
1. primary_alcohol:NAD+ oxidoreductase (rxn05871), EC 1.1.1.1, 1.1.1.71
   NADH + H+ + RCHO → NAD + 1-Alcohol  (cytosol)
2. Rubredoxin:NAD+ oxidoreductase (rxn06071), EC 1.18.1.1, 1.18.1.4
   NAD + Reduced rubredoxin ⇌ NADH + H+ + Oxidized rubredoxin  (cytosol)

Ether lipid metabolism
1. Acetyl-CoA:1-alkyl-sn-glycero-3-phosphate 2-O-acetyltransferase (rxn06664), EC 2.3.1.51
   Acyl-CoA + 1-Alkyl-sn-glycero-3-phosphate → CoA + 2-Acyl-1-alkyl-sn-glycero-3-phosphate  (cytosol)

Glycosphingolipid biosynthesis - ganglio series
1. N-Acetyl-D-galactosaminyl-(N-acetylneuraminyl)-D-galactosyl-D- (rxn06737), EC 3.2.1.52
   H2O + GM2 → N-Acetyl-D-chondrosamine + GM3  (cytosol)

UREA CYCLE
1. rxn07456, EC 6.3.5.5
   2 ATP + NH3 + H2CO3 → 2 ADP + Phosphate + H+ + Carbamoylphosphate  (cytosol)

enterobacterial common antigen biosynthesis
1. UDP-N-acetylglucosamine:undecaprenylphosphate N-acetylglucosamine -1-phosphate transferase (rxn08040), EC 2.7.8.33
   UDP-N-acetylglucosamine + Undecaprenylphosphate ⇌ UMP + Undecaprenyl diphospho N-acetyl-glucosamine  (cytosol)

superpathway of fatty acid biosynthesis II (plant)
1. enoyl-[acyl-carrier-protein] reductase (NADH) (n-C16:0) (rxn08392), EC 1.3.1.9
   NADH + H+ + (2E)-Hexadecenoyl-[acp] → NAD + Palmitoyl-ACP  (cytosol)

palmitate biosynthesis I (animals and fungi)
1. enoyl-[acyl-carrier-protein] reductase (NADPH) (n-C16:0) (rxn08393), EC 1.3.1.10
   NADPH + H+ + (2E)-Hexadecenoyl-[acp] → NADP + Palmitoyl-ACP  (cytosol)

superpathway of phospholipid biosynthesis I (bacteria)
1. stearoyl-glycerol-3-phosphate O-acyltransferase (rxn10204), EC 2.3.1.15
   Glycerol-3-phosphate + strcoa → CoA + 1-octadecanoyl-sn-glycerol 3-phosphate  (cytosol)

Drug metabolism - other enzymes
1. ATP:5-fluorouridine 5'-phosphotransferase (rxn11760), EC 2.7.1.48
   ATP + 5-Fluorouridine ⇌ ADP + 5-Fluorouridine monophosphate  (cytosol)

Chloroalkane and chloroalkene degradation
1. trans-3-Chloro-2-propene-1-ol:NAD+ oxidoreductase (rxn14054), EC 1.1.1.1
   NAD + trans-3-Chloro-2-propene-1-ol ⇌ NADH + H+ + 3-Chloroallyl aldehyde  (cytosol)
2. cis-3-Chloro-2-propene-1-ol:NAD+ oxidoreductase (rxn14089), EC 1.1.1.1
   NAD + cis-3-Chloro-2-propene-1-ol ⇌ NADH + H+ + cis-3-Chloroallyl aldehyde  (cytosol)

Limonene and pinene degradation
1. 4-isopropenyl-7-methyloxepan-2-one lactonohydrolase (rxn14136), EC 3.1.1.83
   H2O + (4S,7R)-4-Isopropenyl-7-methyl-2-oxo-oxepanone → (3S)-6-Hydroxy-3-isopropenyl-heptanoate  (cytosol)

ATP biosynthesis
1. ATP synthase (four protons for one ATP) (periplasm) (rxn08173), EC 3.6.3.14, 7.1.2.2
   ADP [cytosol] + Phosphate [cytosol] + 4 H+ [extracellularC] → H2O [cytosol] + ATP [cytosol] + 3 H+ [cytosol]

L-leucine degradation I
1. 4-Methyl-2-oxopentanoate:NAD+ oxidoreductase (rxn01207_1), EC 1.2.1.25
   ADP + Phosphate + Isovaleryl-CoA → ATP + CoA + Isovaleric acid  (cytosol)